AGORA 1.03 Stoquefichus massiliensis AP9: Pentose and glucuronate interconversions
Organism: Stoquefichus massiliensis AP9
10 reactions and 15 genes.

- L-arabinitol + Nicotinamide adenine dinucleotide phosphate <=> L-arabinose + proton + Nicotinamide adenine dinucleotide phosphate - reduced in the cytosol. L-arabinitol:NADP oxidoreductase, encoded by g.208018.CDS.2337 or g.208018.CDS.1058.
- L-arabinose <=> L-Ribulose in the cytosol. L-arabinose isomerase (EC 5.3.1.4, 5.3.1.5), encoded by g.208018.CDS.1125 or g.208018.CDS.2391 or g.208018.CDS.856.
- D-ribose <=> D-ribulose in the cytosol. D ribose aldose ketose isomerase, encoded by g.208018.CDS.3359.
- proton + (R)-lactaldehyde + Nicotinamide adenine dinucleotide - reduced <=> (R)-propane-1,2-diol + Nicotinamide adenine dinucleotide in the cytosol. lacaldehyde reductase (R-propane-1,2-diol forming) (EC 1.1.1.77), encoded by g.208018.CDS.1857.
- D-Mannonate => 2-Dehydro-3-deoxy-D-gluconate + Water in the cytosol. D-mannonate hydrolyase (EC 4.2.1.8), encoded by g.208018.CDS.2999.
- 2-Dehydro-3-deoxy-D-gluconate + ATP => 2-Dehydro-3-deoxy-D-gluconate 6-phosphate + ADP + proton in the cytosol. 2-dehydro-3-deoxygluconokinase (EC 2.7.1.178, 2.7.1.45), encoded by g.208018.CDS.3435.
- L-Ribulose 5-phosphate <=> L-Xylulose 5-phosphate in the cytosol. L-ribulose-5-phosphate 3-epimerase, encoded by g.208018.CDS.1402.
- ATP + L-xylulose <=> ADP + proton + L-Xylulose 1-phosphate in the cytosol. Rhamnulokinase, encoded by g.208018.CDS.1999.
- Water + 2 Nicotinamide adenine dinucleotide + UDPglucose <=> 3 proton + 2 Nicotinamide adenine dinucleotide - reduced + UDP-D-glucuronate in the cytosol. UDPglucoseNAD+ oxidoreductase, encoded by g.208018.CDS.2842 or g.208018.CDS.189.
- aldehydo-D-xylose <=> D-xylulose in the cytosol. xylose isomerase (EC 5.3.1.5), encoded by g.208018.CDS.772 or g.208018.CDS.1535.